OCT_reduced_model_CF_WT_P2_Bio143 (LewisLabUCSD/iCHO3K): UBIQUINONE AND OTHER TERPENOID-QUINONE SYNTHESIS
Organism: an organism or community that the file does not name
19 reactions and 7 genes.

1. Sulfide:quinone oxidoreductase, mitochondrial
   2 H+ + ubiquinone-10 + reduced glutathione + hydrosulfide => ubiquinol-10 + s-sulfanylglutathione  (mitochondrion)
   Genes: Sqor

2. 3,4 Hydroxyphenyl lactate formation, EC 1.1.1.222, 1.1.1.237
   H+ + NADH + 3-(4-hydroxyphenyl)pyruvate => NAD+ + 3 4 hydroxyphenyl lactate c9h9o4  (mitochondrion)
   Genes: Mdh2

3. 4-hydroxycinnamate formation, EC 4.2.1.-
   3 4 hydroxyphenyl lactate c9h9o4 => h2o + 4-Coumarate  (mitochondrion)

4. p-coumaroyl-CoA formation, EC 6.2.1.12
   CoA + atp c10h12n5o13p3 + 4-Coumarate => amp c10h12n5o7p + diphosphate + p coumaroyl coa c30h38n7o18p3s1  (mitochondrion)

5. 4-hydroxybenzoyl-CoA formation
   h2o + CoA + NAD+ + p coumaroyl coa c30h38n7o18p3s1 => acetyl-coa + H+ + NADH + 4 hydroxybenoyl coa c28h36n7o18p3s  (mitochondrion)

6. 4-hydroxybenzoate formation, EC 3.1.2.23
   h2o + 4 hydroxybenoyl coa c28h36n7o18p3s => CoA + H+ + 4-hydroxybenzoate  (mitochondrion)

7. Hydroxybenzoate Decaprenyltransferase, EC 2.5.1.39
   all trans decaprenyl diphosphate + 4-hydroxybenzoate => diphosphate + 3-decaprenyl-4-hydroxybenzoate  (mitochondrion)
   Genes: Coq2

8. Hydroxylation of 3-Decaprenyl-4-hydroxybenzoate (NADH)
   H+ + NADH + o2 + 3-decaprenyl-4-hydroxybenzoate => h2o + NAD+ + 3-decaprenyl-4,5-dihdydroxybenzoate  (mitochondrion)
   Genes: Coq6

9. dihydroxydecaprenylbenzoate methyltransferase
   s-adenosyl-l-methionine + 3-decaprenyl-4,5-dihdydroxybenzoate => H+ + s-adenosyl-l-homocysteine + 3-decaprenyl-4-hydroxy-5-methoxybenzoate  (mitochondrion)
   Genes: Coq3

10. 3-Decaprenyl-4-hydroxy-5-methoxybenzoate decarboxylation, EC 4.1.1
   H+ + 3-decaprenyl-4-hydroxy-5-methoxybenzoate => co2 + 2-decaprenyl-6-methoxyphenol  (mitochondrion)

11. Ubiquinone biosynthesis monooxgenase COQ6
   o2 + 2-decaprenyl-6-methoxyphenol => h2o + 2-decaprenyl-6-methoxy-1,4-benzoquinone  (mitochondrion)
   Genes: Coq6

12. Ubiquinone biosynthesis methyltransferase COQ5
   s-adenosyl-l-methionine + 2-decaprenyl-6-methoxy-1,4-benzoquinone => H+ + s-adenosyl-l-homocysteine + 2-decaprenyl-3-methyl-6-methoxy-1,4-benzoquinone  (mitochondrion)
   Genes: Coq5

13. Ubiquinone biosynthesis COQ7
   H+ + o2 + NADPH + 2-decaprenyl-3-methyl-6-methoxy-1,4-benzoquinone => h2o + NADP+ + 2-decaprenyl-3-methyl-5-hydroxy-6-methoxy-1,4-benzoquinone  (mitochondrion)
   Genes: Coq7

14. methyltransferase COQ3
   s-adenosyl-l-methionine + 2-decaprenyl-3-methyl-5-hydroxy-6-methoxy-1,4-benzoquinone => H+ + ubiquinone-10 + s-adenosyl-l-homocysteine  (mitochondrion)
   Genes: Coq3

15. HMR 6907
   3 H+ + o2 + NADPH + 2-decaprenyl-6-methoxyphenol => h2o + NADP+ + 2-methoxy-6-all trans-decaprenyl-2-methoxy-1,4-benzoquinol  (mitochondrion)
   Genes: Coq6

16. 2-Methoxy-6-Polyprenyl-1, 4-Benzoquinol Methylase
   s-adenosyl-l-methionine + 2-methoxy-6-all trans-decaprenyl-2-methoxy-1,4-benzoquinol => H+ + s-adenosyl-l-homocysteine + 6-methoxy-3-methyl-2-all-trans-decaprenyl-1,4-benzoquinol  (mitochondrion)
   Genes: Coq5

17. HMR 6909
   H+ + o2 + NADPH + 6-methoxy-3-methyl-2-all-trans-decaprenyl-1,4-benzoquinol => h2o + NADP+ + 3-demethylubiquinol-10  (mitochondrion)
   Genes: Coq7

18. 3-Demethylubiquinol 3-O-Methyltransferase
   s-adenosyl-l-methionine + 3-demethylubiquinol-10 => 3 H+ + ubiquinol-10 + s-adenosyl-l-homocysteine  (mitochondrion)
   Genes: Coq3

19. Hydroxylation of 3-Decaprenyl-4-hydroxybenzoate (NADPH)
   H+ + o2 + NADPH + 3-decaprenyl-4-hydroxybenzoate => h2o + NADP+ + 3-decaprenyl-4,5-dihdydroxybenzoate  (mitochondrion)
   Genes: Coq6